# Microbial metabolism in diverse environments - Pseudovibrio sp. FO-BEG1 (part 2 of 3)
KEGG pathway psf01120
Organism: Pseudovibrio sp. FO-BEG1 (Prokaryotes > Bacteria > Alphaproteobacteria > Pseudovibrio)
The steps and any description are KEGG's general ones. This genome's genes are matched to them by orthology.

Assimilatory sulfate reduction, sulfate => H2S (module M00176, partly present):
3) 3'-Phosphoadenylyl sulfate <=> Sulfite. Thioredoxin + 3'-Phosphoadenylyl sulfate <=> Thioredoxin disulfide + Sulfite + Adenosine 3',5'-bisphosphate (R02021, EC 1.8.4.8). Catalysed by phosphoadenosine phosphosulfate reductase: cysH (PSE_1235).
4) Sulfite <=> Hydrogen sulfide. Hydrogen sulfide + 3 NADP+ + 3 H2O <=> Sulfite + 3 NADPH + 3 H+ (R00858, EC 1.8.1.2). Catalysed by sulfite reductase (NADPH) hemoprotein beta-component: PSE_1234.

Dimethylsulfoniopropionate (DMSP) degradation, demethylation pathway, DMSP => methanethiol (module M00990, partly present):
1) S,S-Dimethyl-beta-propiothetin <=> 3-(Methylthio)propanoate. Reaction R10333. No gene is listed for this step.
2) 3-(Methylthio)propanoate <=> 3-(Methylthio)propanoyl-CoA. ATP + 3-(Methylthio)propanoate + CoA <=> AMP + Diphosphate + 3-(Methylthio)propanoyl-CoA (R10820, EC 6.2.1.44). Catalysed by 3-(methylthio)propionyl---CoA ligase: PSE_4733.
3) 3-(Methylthio)propanoyl-CoA <=> 3-(Methylthio)acryloyl-CoA. 3-(Methylthio)propanoyl-CoA + Acceptor <=> 3-(Methylthio)acryloyl-CoA + Reduced acceptor (R11130, EC 1.3.99.41). Catalysed by 3-(methylsulfanyl)propanoyl-CoA dehydrogenase: PSE_1662, PSE_1732.
4) 3-(Methylthio)acryloyl-CoA <=> Methanethiol + Acetaldehyde. Reaction R10936. No gene is listed for this step.

Further reactions:
* Crotonoyl-CoA <=> (S)-3-Hydroxybutanoyl-CoA. (S)-3-Hydroxybutanoyl-CoA <=> Crotonoyl-CoA + H2O (R03026, EC 4.2.1.17). Catalysed by enoyl-CoA hydratase: PSE_0406; 3-hydroxyacyl-CoA dehydrogenase / enoyl-CoA hydratase / 3-hydroxybutyryl-CoA epimerase: fadJ.
* (S)-3-Hydroxybutanoyl-CoA <=> Acetoacetyl-CoA. (S)-3-Hydroxybutanoyl-CoA + NAD+ <=> Acetoacetyl-CoA + NADH + H+ (R01975, EC 1.1.1.35). Catalysed by 3-hydroxyacyl-CoA dehydrogenase / enoyl-CoA hydratase / 3-hydroxybutyryl-CoA epimerase: fadJ; 3-hydroxyacyl-CoA dehydrogenase: PSE_5058.
* 2-Hydroxymuconate <=> gamma-Oxalocrotonate (R03966, EC 5.3.2.6). Catalysed by 4-oxalocrotonate tautomerase: PSE_p0026.
* Acetaldehyde <=> Acetyl-CoA. Acetaldehyde + CoA + NAD+ <=> Acetyl-CoA + NADH + H+ (R00228, EC 1.2.1.10). Catalysed by acetaldehyde dehydrogenase / alcohol dehydrogenase: adhE (PSE_1331).
* 2-Hydroxy-5-methyl-cis,cis-muconate <=> 2-Oxo-5-methyl-cis-muconate (R05389, EC 5.3.2.6). Catalysed by 4-oxalocrotonate tautomerase: PSE_p0026.
* Oxaloacetate + Acetyl-CoA <=> Citrate. Citrate + CoA <=> Acetyl-CoA + H2O + Oxaloacetate (R00351, EC 2.3.3.1). Catalysed by citrate synthase: cisY (PSE_3391), cisY (PSE_4928).
* Isocitrate <=> Oxalosuccinate. Isocitrate + NADP+ <=> Oxalosuccinate + NADPH + H+ (R01899, EC 1.1.1.42). Catalysed by isocitrate dehydrogenase: icd.
* Oxalosuccinate <=> 2-Oxoglutarate. Oxalosuccinate <=> 2-Oxoglutarate + CO2 (R00268, EC 1.1.1.42). Catalysed by isocitrate dehydrogenase: icd.
* 2-Oxoglutarate <=> L-Glutamate. L-Glutamate + NADP+ + H2O <=> 2-Oxoglutarate + Ammonia + NADPH + H+ (R00248, EC 1.4.1.13). Catalysed by glutamate synthase (NADPH) large chain: PSE_4789; glutamate synthase (NADPH) small chain: PSE_4790.
* 5-Oxopentanoate <=> Glutarate. 5-Oxopentanoate + NAD+ + H2O <=> Glutarate + NADH + H+ (R02401, EC 1.2.1.20). Catalysed by succinate-semialdehyde dehydrogenase / glutarate-semialdehyde dehydrogenase: PSE_1912, PSE_1953, ssdH (PSE_2586).
* Glutarate <=> Glutaryl-CoA. Glutarate + Succinyl-CoA <=> Glutaryl-CoA + Succinate (R13035, EC 2.8.3.-). Catalysed by glutaryl-CoA transferase: PSE_0848.
* Glutaryl-CoA <=> Crotonoyl-CoA. Glutaryl-CoA + Electron-transferring flavoprotein <=> Crotonoyl-CoA + Reduced electron-transferring flavoprotein + CO2 (R02488, EC 1.3.8.6). Catalysed by glutaryl-CoA dehydrogenase: PSE_0400.
* L-Lysine <=> D-Lysine (R00460, EC 5.1.1.10). Catalysed by amino-acid racemase: PSE_3114.
* L-2-Aminoadipate 6-semialdehyde <=> L-2-Aminoadipate (R13037). Catalysed by L-aminoadipate-semialdehyde dehydrogenase: PSE_0401.
* trans-Cinnamate <=> cis-3-(3-Carboxyethenyl)-3,5-cyclohexadiene-1,2-diol. trans-Cinnamate + Oxygen + NADH + H+ <=> cis-3-(3-Carboxyethenyl)-3,5-cyclohexadiene-1,2-diol + NAD+ (R06783, EC 1.14.12.19). Catalysed by 3-phenylpropionate/trans-cinnamate dioxygenase ferredoxin reductase component: PSE_0031.
* trans-3-Hydroxycinnamate <=> trans-2,3-Dihydroxycinnamate. trans-3-Hydroxycinnamate + Oxygen + NADH + H+ <=> trans-2,3-Dihydroxycinnamate + H2O + NAD+ (R06787, EC 1.14.13.127). Catalysed by 3-(3-hydroxy-phenyl)propionate hydroxylase: PSE_p0359.
* Acetate <=> Acetyl phosphate. ATP + Acetate <=> ADP + Acetyl phosphate (R00315, EC 2.7.2.1). Catalysed by acetate kinase: ackA (PSE_1087), ackA (PSE_p0037).
* Acetate <=> Acetyl-CoA. ATP + Acetate + CoA <=> AMP + Diphosphate + Acetyl-CoA (R00235, EC 6.2.1.1). Catalysed by acetyl-CoA synthetase: PSE_0110, PSE_0276, PSE_4995.
* Formate + Tetrahydrofolate <=> 10-Formyltetrahydrofolate. Tetrahydrofolate + Formate + ATP <=> ADP + Orthophosphate + 10-Formyltetrahydrofolate (R00943, EC 6.3.4.3). Catalysed by formate--tetrahydrofolate ligase: fthS (PSE_2780).
* 10-Formyltetrahydrofolate <=> 5,10-Methenyltetrahydrofolate. 5,10-Methenyltetrahydrofolate + H2O <=> 10-Formyltetrahydrofolate + H+ (R01655, EC 3.5.4.9). Catalysed by methylenetetrahydrofolate dehydrogenase (NADP+) / methenyltetrahydrofolate cyclohydrolase: folD (PSE_1272), folD (PSE_1831).
* 5,10-Methenyltetrahydrofolate <=> 5,10-Methylenetetrahydrofolate. 5,10-Methylenetetrahydrofolate + NADP+ <=> 5,10-Methenyltetrahydrofolate + NADPH (R01220, EC 1.5.1.5). Catalysed by methylenetetrahydrofolate dehydrogenase (NADP+) / methenyltetrahydrofolate cyclohydrolase: folD.
* 5,10-Methylenetetrahydrofolate <=> 5-Methyltetrahydrofolate. 5-Methyltetrahydrofolate + NAD+ <=> 5,10-Methylenetetrahydrofolate + NADH + H+ (R07168, EC 1.5.1.54). Catalysed by methylenetetrahydrofolate reductase (NADH): metF (PSE_4315).
* Naphthalene <=> cis-1,2-Dihydronaphthalene-1,2-diol. Naphthalene + Oxygen + NADH + H+ <=> cis-1,2-Dihydronaphthalene-1,2-diol + NAD+ (R02968, EC 1.14.12.12). Catalysed by naphthalene 1,2-dioxygenase ferredoxin reductase component: PSE_0864.
* Maleic acid <=> Fumarate (R01087, EC 5.2.1.1). Catalysed by maleate isomerase: PSE_1837.
* (2R)-O-Phospho-3-sulfolactate <=> (2R)-3-Sulfolactate. (2R)-O-Phospho-3-sulfolactate + H2O <=> (2R)-3-Sulfolactate + Orthophosphate (R05789, EC 3.1.3.71). Catalysed by 2-phosphosulfolactate phosphatase: PSE_4903.
* (2R)-3-Sulfolactate <=> 3-Sulfopyruvate. (2R)-3-Sulfolactate + NAD+ <=> 3-Sulfopyruvate + NADH + H+ (R07136, EC 1.1.1.37). Catalysed by malate dehydrogenase: mdh.
* D-Galactonate <=> 2-Dehydro-3-deoxy-D-galactonate. D-Galactonate <=> 2-Dehydro-3-deoxy-D-galactonate + H2O (R03033, EC 4.2.1.6). Catalysed by galactonate dehydratase: PSE_p0027.
* L-Aspartate <=> 4-Phospho-L-aspartate. ATP + L-Aspartate <=> ADP + 4-Phospho-L-aspartate (R00480, EC 2.7.2.4). Catalysed by aspartate kinase: PSE_0010.
* 4-Phospho-L-aspartate <=> L-Aspartate 4-semialdehyde. L-Aspartate 4-semialdehyde + Orthophosphate + NADP+ <=> 4-Phospho-L-aspartate + NADPH + H+ (R02291, EC 1.2.1.11). Catalysed by aspartate-semialdehyde dehydrogenase: asd (PSE_4900).
* 6-Phospho-D-gluconate <=> 2-Dehydro-3-deoxy-6-phospho-D-gluconate. 6-Phospho-D-gluconate <=> 2-Dehydro-3-deoxy-6-phospho-D-gluconate + H2O (R02036, EC 4.2.1.12). Catalysed by phosphogluconate dehydratase: edd (PSE_4146).
* Oxaloacetate <=> Phosphoenolpyruvate. ATP + Oxaloacetate <=> ADP + Phosphoenolpyruvate + CO2 (R00341, EC 4.1.1.49). Catalysed by phosphoenolpyruvate carboxykinase (ATP): pckA (PSE_0639).
* 2-Oxo-2,3-dihydrofuran-5-acetate <=> 3-Oxoadipate. 2-Oxo-2,3-dihydrofuran-5-acetate + H2O <=> 3-Oxoadipate (R02991, EC 3.1.1.24). Catalysed by 3-oxoadipate enol-lactonase / 4-carboxymuconolactone decarboxylase: pcaD (PSE_2278).
* Nitrate <=> Nitrite. Nitrate + Hydroquinone <=> Nitrite + Quinone + H2O (R09497, EC 1.7.5.1). Catalysed by nitrate reductase / nitrite oxidoreductase, alpha subunit: narG; nitrate reductase / nitrite oxidoreductase, beta subunit: narH; nitrate reductase gamma subunit: narI.
* Thiosulfate <=> Sulfate. Thiosulfate + 5 H2O + 8 Ferricytochrome c <=> 2 Sulfate + 8 Ferrocytochrome c + 10 H+ (R10151). Catalysed by L-cysteine S-thiosulfotransferase: soxA (PSE_1364); L-cysteine S-thiosulfotransferase: soxX (PSE_1367); S-sulfosulfanyl-L-cysteine sulfohydrolase: soxB (PSE_1363); sulfane dehydrogenase subunit SoxC: soxC (PSE_1362); sulfur-oxidizing protein SoxY: soxY (PSE_1366); sulfur-oxidizing protein SoxZ: soxZ (PSE_1365); S-disulfanyl-L-cysteine oxidoreductase SoxD: soxD (PSE_1361).
* Salicylate <=> 2,5-Dihydroxybenzoate. Salicylate + NADH + Oxygen + H+ <=> 2,5-Dihydroxybenzoate + NAD+ + H2O (R07709, EC 1.14.13.172). Catalysed by naphthalene 1,2-dioxygenase ferredoxin reductase component: PSE_0864.
* Salicylate <=> 2,5-Dihydroxybenzoate. Salicylate + NADPH + Oxygen + H+ <=> 2,5-Dihydroxybenzoate + NADP+ + H2O (R07710, EC 1.14.13.172). Catalysed by naphthalene 1,2-dioxygenase ferredoxin reductase component: PSE_0864.
* Hydrogen sulfide <=> Sulfur. Hydrogen sulfide + 2 Ferricytochrome c <=> Sulfur + 2 Ferrocytochrome c + 2 H+ (R09499, EC 1.8.2.3). Catalysed by sulfide dehydrogenase [flavocytochrome c] flavoprotein chain: soxF (PSE_1359).
* (Z)-But-2-ene-1,2,3-tricarboxylate <=> (2S,3R)-3-Hydroxybutane-1,2,3-tricarboxylate. (2S,3R)-3-Hydroxybutane-1,2,3-tricarboxylate <=> (Z)-But-2-ene-1,2,3-tricarboxylate + H2O (R04425, EC 4.2.1.99). Catalysed by aconitate hydratase 2 / 2-methylisocitrate dehydratase: acnB; aconitate hydratase A / 2-methylisocitrate dehydratase: acnA.
* Acetaldehyde <=> Acetate. Acetaldehyde + NAD+ + H2O <=> Acetate + NADH + H+ (R00710, EC 1.2.1.3). Catalysed by aldehyde dehydrogenase (NAD+): PSE_1239, aldH (PSE_4173).
* Glycolate <=> Glyoxylate. Glycolate + NADP+ <=> Glyoxylate + NADPH + H+ (R00465, EC 1.1.1.79). Catalysed by glyoxylate/hydroxypyruvate reductase: PSE_1068.
* Glycolate <=> Glyoxylate. Glycolate + Oxygen <=> Glyoxylate + Hydrogen peroxide (R00475, EC 1.1.3.15). Catalysed by glycolate dehydrogenase FAD-linked subunit: PSE_1461; glycolate dehydrogenase FAD-binding subunit: PSE_1462; glycolate dehydrogenase iron-sulfur subunit: PSE_1463.
* Glycolate <=> Glyoxylate. Glycolate + Acceptor <=> Glyoxylate + Reduced acceptor (R00476, EC 1.1.99.14). Catalysed by glycolate dehydrogenase FAD-linked subunit: PSE_1461; glycolate dehydrogenase FAD-binding subunit: PSE_1462; glycolate dehydrogenase iron-sulfur subunit: PSE_1463.
* Glycolate <=> Glyoxylate. Glycolate + NAD+ <=> Glyoxylate + NADH + H+ (R00717, EC 1.1.1.26, 1.1.1.29). Catalysed by glyoxylate reductase: PSE_0318; glycerate dehydrogenase: hprA.
* Fumarate + Acetoacetate <=> 4-Fumarylacetoacetate. Acetoacetate + Fumarate <=> 4-Fumarylacetoacetate + H2O (R01364, EC 3.7.1.2). Catalysed by fumarylacetoacetase: fah (PSE_p0357).
* (S)-Malate <=> Glyoxylate. (S)-Malate + CoA <=> Acetyl-CoA + H2O + Glyoxylate (R00472, EC 2.3.3.9). Catalysed by malate synthase: glcB (PSE_2403).
* Pyruvate <=> Phosphoenolpyruvate. ATP + Pyruvate <=> ADP + Phosphoenolpyruvate (R00200, EC 2.7.1.40). Catalysed by pyruvate kinase: pyk (PSE_4767).
* Phosphoenolpyruvate <=> Enolpyruvoyl-2-diphospho-5'-guanosine. Phosphoenolpyruvate + GTP <=> Enolpyruvoyl-2-diphospho-5'-guanosine + Diphosphate (R12646, EC 2.7.7.105). Catalysed by 2-phospho-L-lactate/phosphoenolpyruvate guanylyltransferase: PSE_2790.
* Enolpyruvoyl-2-diphospho-5'-guanosine + 7,8-Didemethyl-8-hydroxy-5-deazariboflavin <=> Dehydro coenzyme F420-0. Enolpyruvoyl-2-diphospho-5'-guanosine + 7,8-Didemethyl-8-hydroxy-5-deazariboflavin <=> GMP + Dehydro coenzyme F420-0 (R12648, EC 2.7.8.28). Catalysed by LPPG:FO 2-phospho-L-lactate transferase: PSE_2791.
* Pyruvate <=> Acetyl-CoA. Pyruvate + CoA + NAD+ <=> Acetyl-CoA + CO2 + NADH + H+ (R00209, EC 1.2.1.104). Catalysed by pyruvate dehydrogenase E1 component subunit alpha: pdhA (PSE_3296); pyruvate dehydrogenase E1 component subunit beta: pdhB (PSE_3295); pyruvate dehydrogenase E1 component: pdhA (PSE_p0087); dihydrolipoyl dehydrogenase: PSE_0619, PSE_3292; pyruvate dehydrogenase E2 component (dihydrolipoyllysine-residue acetyltransferase): pdhC (PSE_3294).
* Pyruvate <=> Acetyl-CoA. Acetyl-CoA + Formate <=> CoA + Pyruvate (R00212, EC 2.3.1.54). Catalysed by formate C-acetyltransferase: tdcE (PSE_3254).
* Pyruvate + Succinate semialdehyde <=> 2,4-Dihydroxyhept-2-enedioate. Succinate semialdehyde + Pyruvate <=> 2,4-Dihydroxyhept-2-enedioate (R01647, EC 4.1.2.52). Catalysed by 4-hydroxy-2-oxoheptanedioate aldolase: PSE_4037.
* Succinate semialdehyde <=> Succinate. Succinate semialdehyde + NAD+ + H2O <=> Succinate + NADH + H+ (R00713, EC 1.2.1.16). Catalysed by succinate-semialdehyde dehydrogenase / glutarate-semialdehyde dehydrogenase: PSE_1912, PSE_1953, ssdH.
* Succinate semialdehyde <=> Succinate. Succinate semialdehyde + NADP+ + H2O <=> Succinate + NADPH + H+ (R00714, EC 1.2.1.16, 1.2.1.79). Catalysed by succinate-semialdehyde dehydrogenase / glutarate-semialdehyde dehydrogenase: PSE_1912, PSE_1953, ssdH.
* (S)-3-Hydroxybutanoyl-CoA <=> Acetoacetyl-CoA. (S)-3-Hydroxybutanoyl-CoA + NADP+ <=> Acetoacetyl-CoA + NADPH + H+ (R01976, EC 1.1.1.157). Catalysed by 3-hydroxybutyryl-CoA dehydrogenase: hbd, PSE_p0125.
* L-Glutamate <=> L-Glutamine. 2 L-Glutamate + NADP+ <=> L-Glutamine + 2-Oxoglutarate + NADPH + H+ (R00114, EC 1.4.1.13). Catalysed by glutamate synthase (NADPH) large chain: PSE_4789; glutamate synthase (NADPH) small chain: PSE_4790.
* L-Glutamate <=> 2-Oxoglutarate. L-Glutamate + NAD+ + H2O <=> 2-Oxoglutarate + Ammonia + NADH + H+ (R00243, EC 1.4.1.2). Catalysed by glutamate dehydrogenase: PSE_0548.
* 2-Oxoglutarate <=> Succinyl-CoA. 2-Oxoglutarate + CoA + NAD+ <=> Succinyl-CoA + CO2 + NADH + H+ (R08549, EC 1.2.1.105). Catalysed by 2-oxoglutarate dehydrogenase E1 component: sucA (PSE_0617); dihydrolipoyl dehydrogenase: PSE_0619, PSE_3292; 2-oxoglutarate dehydrogenase E2 component (dihydrolipoamide succinyltransferase): sucB (PSE_0618).
* L-Glutamate <=> 4-Aminobutanoate. L-Glutamate <=> 4-Aminobutanoate + CO2 (R00261, EC 4.1.1.15). Catalysed by glutamate decarboxylase: gadA (PSE_5033).
* L-Glutamate <=> L-Glutamyl-tRNA(Glu). tRNA(Glu) + L-Glutamate + ATP <=> L-Glutamyl-tRNA(Glu) + Diphosphate + AMP (R05578, EC 6.1.1.17). Catalysed by glutamyl-tRNA synthetase: gltX1 (PSE_2656), gltX2 (PSE_3390).
* 5-Aminolevulinate <=> Porphobilinogen. 2 5-Aminolevulinate <=> Porphobilinogen + 2 H2O (R00036, EC 4.2.1.24). Catalysed by porphobilinogen synthase: hemB (PSE_3597).
* Porphobilinogen <=> Hydroxymethylbilane. 4 Porphobilinogen + H2O <=> Hydroxymethylbilane + 4 Ammonia (R00084, EC 2.5.1.61). Catalysed by hydroxymethylbilane synthase: hemC (PSE_4883).
* Hydroxymethylbilane <=> Uroporphyrinogen III. Hydroxymethylbilane <=> Uroporphyrinogen III + H2O (R03165, EC 4.2.1.75). Catalysed by uroporphyrinogen-III synthase: hemD (PSE_4882).
* Uroporphyrinogen III <=> Precorrin 2. 2 S-Adenosyl-L-methionine + Uroporphyrinogen III <=> 2 S-Adenosyl-L-homocysteine + Precorrin 2 (R03194, EC 2.1.1.107). Catalysed by uroporphyrin-III C-methyltransferase / precorrin-2 dehydrogenase / sirohydrochlorin ferrochelatase: cysG (PSE_1232); uroporphyrin-III C-methyltransferase: cobA (PSE_0830), PSE_2201.
* Precorrin 2 <=> Sirohydrochlorin. Precorrin 2 + NAD+ <=> Sirohydrochlorin + NADH + H+ (R03947, EC 1.3.1.76). Catalysed by uroporphyrin-III C-methyltransferase / precorrin-2 dehydrogenase / sirohydrochlorin ferrochelatase: cysG.
* 3-Phospho-D-glycerate <=> 3-Phosphonooxypyruvate. 3-Phospho-D-glycerate + NAD+ <=> 3-Phosphonooxypyruvate + NADH + H+ (R01513, EC 1.1.1.95). Catalysed by D-3-phosphoglycerate dehydrogenase / 2-oxoglutarate reductase: PSE_3911, serA (PSE_4670).
* Glycerone phosphate <=> Methylglyoxal. Glycerone phosphate <=> Methylglyoxal + Orthophosphate (R01016, EC 4.2.3.3). Catalysed by methylglyoxal synthase: mgsA (PSE_1033).
* D-Ribose 5-phosphate <=> 5-Phospho-alpha-D-ribose 1-diphosphate. ATP + D-Ribose 5-phosphate <=> AMP + 5-Phospho-alpha-D-ribose 1-diphosphate (R01049, EC 2.7.6.1). Catalysed by ribose-phosphate pyrophosphokinase: prs (PSE_4437).
* D-Lysine <=> 6-Amino-2-oxohexanoate. D-Lysine + 2-Oxo acid <=> 6-Amino-2-oxohexanoate + D-Amino acid (R02851, EC 2.6.1.21). Catalysed by D-alanine transaminase: PSE_3272.
* L-Serine <=> O-Acetyl-L-serine. L-Serine + Acetyl-CoA <=> O-Acetyl-L-serine + CoA (R00586, EC 2.3.1.30). Catalysed by serine O-acetyltransferase: PSE_3983.
* Hydrogen sulfide + O-Acetyl-L-serine <=> Acetate + L-Cysteine. O-Acetyl-L-serine + Hydrogen sulfide <=> L-Cysteine + Acetate (R00897, EC 2.5.1.47). Catalysed by cysteine synthase: cysK (PSE_0337), PSE_1521, PSE_3503.
* L-Serine <=> 5,10-Methylenetetrahydromethanopterin. L-Serine + 5,6,7,8-Tetrahydromethanopterin <=> 5,10-Methylenetetrahydromethanopterin + Glycine + H2O (R09099, EC 2.1.2.1). Catalysed by glycine hydroxymethyltransferase: PSE_3588, PSE_4842.
* 2-Phospho-D-glycerate <=> 3-Phospho-D-glycerate (R01518, EC 5.4.2.11). Catalysed by 2,3-bisphosphoglycerate-dependent phosphoglycerate mutase: gpmA (PSE_0520), gpmA (PSE_0524).
* alpha-D-Glucose 6-phosphate <=> beta-D-Fructose 6-phosphate (R02740, EC 5.3.1.9). Catalysed by glucose-6-phosphate isomerase: gPI.
* Homogentisate <=> 4-Maleylacetoacetate. Homogentisate + Oxygen <=> 4-Maleylacetoacetate (R02519, EC 1.13.11.5). Catalysed by homogentisate 1,2-dioxygenase: hmgA (PSE_p0215).
* 4-Maleylacetoacetate <=> 4-Fumarylacetoacetate (R03181, EC 5.2.1.2). Catalysed by maleylacetoacetate isomerase: maiA (PSE_p0355).
* 4-Hydroxybenzoate <=> Phenol. 4-Hydroxybenzoate <=> Phenol + CO2 (R01238, EC 4.1.1.61). Catalysed by flavin prenyltransferase: PSE_0815.
* 3,4-Dihydroxybenzoate <=> 3-Carboxy-cis,cis-muconate. 3,4-Dihydroxybenzoate + Oxygen <=> 3-Carboxy-cis,cis-muconate (R01631, EC 1.13.11.3). Catalysed by protocatechuate 3,4-dioxygenase, alpha subunit: pcaG (PSE_2280); protocatechuate 3,4-dioxygenase, beta subunit: pcaH (PSE_2279).
* Formate <=> CO2. Formate + NAD+ <=> H+ + CO2 + NADH (R00519, EC 1.17.1.9). Catalysed by formate dehydrogenase major subunit: PSE_3728; formate dehydrogenase iron-sulfur subunit: PSE_3729; formate dehydrogenase subunit delta: PSE_3727; formate dehydrogenase subunit gamma: PSE_3730.
* 4-Hydroxybenzoate <=> 3,4-Dihydroxybenzoate. 4-Hydroxybenzoate + Oxygen + NADPH + H+ <=> 3,4-Dihydroxybenzoate + NADP+ + H2O (R01298, EC 1.14.13.2). Catalysed by p-hydroxybenzoate 3-monooxygenase: pobA (PSE_2272).
* 4-Hydroxybenzoate <=> 4-Hydroxybenzoyl-CoA. 4-Hydroxybenzoyl-CoA + H2O <=> 4-Hydroxybenzoate + CoA (R01301, EC 3.1.2.23). Catalysed by 4-hydroxybenzoyl-CoA thioesterase: PSE_3158.
* S-(Hydroxymethyl)glutathione <=> S-Formylglutathione. S-(Hydroxymethyl)glutathione + NAD+ <=> S-Formylglutathione + NADH + H+ (R06983, EC 1.1.1.284). Catalysed by S-(hydroxymethyl)glutathione dehydrogenase / alcohol dehydrogenase: PSE_p0014.
* S-Formylglutathione <=> Formate. S-Formylglutathione + H2O <=> Formate + Glutathione (R00527, EC 3.1.2.12). Catalysed by S-formylglutathione hydrolase: PSE_p0013.
* Methylamine <=> N-Methyl-L-glutamate. Methylamine + L-Glutamate <=> Ammonia + N-Methyl-L-glutamate (R01586, EC 2.1.1.21). Catalysed by methylamine---glutamate N-methyltransferase subunit C: PSE_1109.
* D-Gluconic acid <=> 6-Phospho-D-gluconate. ATP + D-Gluconic acid <=> ADP + 6-Phospho-D-gluconate (R01737, EC 2.7.1.12). Catalysed by gluconokinase: gntK (PSE_1922).
* 2-Dehydro-3-deoxy-D-gluconate <=> (4S)-4,6-Dihydroxy-2,5-dioxohexanoate. 2-Dehydro-3-deoxy-D-gluconate + NAD+ <=> (4S)-4,6-Dihydroxy-2,5-dioxohexanoate + NADH + H+ (R01542, EC 1.1.1.127). Catalysed by 2-dehydro-3-deoxy-D-gluconate 5-dehydrogenase: PSE_2877.
* L-Aspartate 4-semialdehyde <=> (2S,4S)-4-Hydroxy-2,3,4,5-tetrahydrodipicolinate. L-Aspartate 4-semialdehyde + Pyruvate <=> (2S,4S)-4-Hydroxy-2,3,4,5-tetrahydrodipicolinate + H2O (R10147, EC 4.3.3.7). Catalysed by 4-hydroxy-tetrahydrodipicolinate synthase: dapA (PSE_3619).
* Pimeloyl-CoA <=> 6-Carboxyhex-2-enoyl-CoA. Pimeloyl-CoA + NAD+ <=> 6-Carboxyhex-2-enoyl-CoA + NADH + H+ (R05311, EC 1.3.1.62). Catalysed by pimeloyl-CoA dehydrogenase large subunit: PSE_3669; pimeloyl-CoA dehydrogenase small subunit: PSE_3668.
* 3-Hydroxypimeloyl-CoA <=> 3-Oxopimeloyl-CoA. 3-Hydroxypimeloyl-CoA + NAD+ <=> 3-Oxopimeloyl-CoA + NADH + H+ (R05305, EC 1.1.1.35). Catalysed by 3-hydroxyacyl-CoA dehydrogenase / enoyl-CoA hydratase / 3-hydroxybutyryl-CoA epimerase: fadJ; 3-hydroxyacyl-CoA dehydrogenase: PSE_5058.
* Xanthine <=> Urate. Xanthine + NAD+ + H2O <=> Urate + NADH + H+ (R02103, EC 1.17.1.4). Catalysed by xanthine dehydrogenase small subunit: PSE_3182; xanthine dehydrogenase large subunit: PSE_3181.
* 5-Hydroxyisourate <=> 5-Hydroxy-2-oxo-4-ureido-2,5-dihydro-1H-imidazole-5-carboxylate. 5-Hydroxyisourate + H2O <=> 5-Hydroxy-2-oxo-4-ureido-2,5-dihydro-1H-imidazole-5-carboxylate (R06601, EC 3.5.2.17). Catalysed by 5-hydroxyisourate hydrolase: PSE_3183.
* (S)-Allantoin <=> Allantoate. (S)-Allantoin + H2O <=> Allantoate (R02425, EC 3.5.2.5). Catalysed by allantoinase: PSE_2675.
* Urea <=> HCO3- + Ammonia. Urea + 2 H2O <=> HCO3- + 2 Ammonia (R13420, EC 3.5.1.5). Catalysed by urease subunit alpha: ureC (PSE_2971); urease subunit beta: ureB (PSE_2970); urease subunit gamma: ureA (PSE_2969).
* Ammonia <=> L-Glutamine. ATP + L-Glutamate + Ammonia <=> ADP + Orthophosphate + L-Glutamine (R00253, EC 6.3.1.2). Catalysed by glutamine synthetase: PSE_1242, PSE_3459, PSE_3658, PSE_4206, PSE_p0346.
* (S)-Ureidoglycine <=> (S)-Ureidoglycolate. (S)-Ureidoglycine + H2O <=> (S)-Ureidoglycolate + Ammonia (R05554, EC 3.5.3.26). Catalysed by (S)-ureidoglycine aminohydrolase: PSE_0753.
* Acrylic acid <=> Propenoyl-CoA. Acetyl-CoA + Acrylic acid <=> Acetate + Propenoyl-CoA (R05509, EC 2.8.3.12). Catalysed by glutaconate CoA-transferase, subunit A: pcaI (PSE_2281); glutaconate CoA-transferase, subunit B: pcaJ (PSE_2282).
* Acrylic acid <=> Acrylamide. Acrylic acid + Ammonia <=> Acrylamide + H2O (R05551, EC 3.5.1.4). Catalysed by amidase: PSE_2804, PSE_3327.
* 3'-Phosphoadenylyl sulfate <=> Adenylyl sulfate. 3'-Phosphoadenylyl sulfate + H2O <=> Adenylyl sulfate + Orthophosphate (R00508, EC 3.1.3.7). Catalysed by 3'(2'), 5'-bisphosphate nucleotidase: PSE_3206.
* O-Succinyl-L-homoserine + Hydrogen sulfide <=> L-Homocysteine + Succinate (R01288, EC 2.5.1.-). Catalysed by O-succinylhomoserine sulfhydrylase: PSE_0165.
* Hydrogen sulfide <=> Polysulfide. n Hydrogen sulfide + n Quinone <=> Polysulfide + n Hydroquinone (R10152, EC 1.8.5.4). Catalysed by sulfide:quinone oxidoreductase: sqrD (PSE_2091).
* Methanethiol <=> Hydrogen sulfide. Methanethiol + Oxygen + H2O <=> Hydrogen sulfide + Formaldehyde + Hydrogen peroxide (R01851, EC 1.8.3.4). Catalysed by methanethiol oxidase: PSE_2928.
* Anthranilate <=> Anthraniloyl-CoA. ATP + Anthranilate + CoA <=> AMP + Diphosphate + Anthraniloyl-CoA (R00982, EC 6.2.1.32). Catalysed by 2-aminobenzoate-CoA ligase: PSE_3152.
* Anthraniloyl-CoA <=> 2-Amino-5-oxocyclohex-1-enecarbonyl-CoA. Anthraniloyl-CoA + Oxygen + 2 NADH + 2 H+ <=> 2-Amino-5-oxocyclohex-1-enecarbonyl-CoA + H2O + 2 NAD+ (R03998, EC 1.14.13.40). Catalysed by anthraniloyl-CoA monooxygenase: PSE_3147.
* Anthraniloyl-CoA <=> 2-Amino-5-oxocyclohex-1-enecarbonyl-CoA. Anthraniloyl-CoA + Oxygen + 2 NADPH + 2 H+ <=> 2-Amino-5-oxocyclohex-1-enecarbonyl-CoA + H2O + 2 NADP+ (R03999, EC 1.14.13.40). Catalysed by anthraniloyl-CoA monooxygenase: PSE_3147.
